Valine, leucine and isoleucine biosynthesis in an organism or community that the file does not name
Subsystem of gimme_rna_output (diCenzo-GC/Tn-Core), a genome-scale metabolic model of an organism or community that the file does not name. It holds 9 reactions and 6 genes.
The model file names no subsystems; reactions are grouped by the subsystem or pathway that their identifiers have in BiGG, VMH, KEGG or MetaCyc, so a group may be only a fragment of its pathway.

1. 3-Carboxy-3-hydroxy-4-methylpentanoate 3-methyl-2-oxobutanoate-lyase, EC 2.3.3.13, 4.1.3.12
   Acetyl-CoA + H2O + 3-Methyl-2-oxobutanoate -> H+ + CoA + 2-Isopropylmalate  (cytosol)
   Genes: smc02717
   Note: PROTEIN_ASSOCIATION:leuA1;KEGG_RID:R01213;PROTEIN_CLASS:4.1.3.12

2. 2-Isopropylmalate hydro-lyase, EC 4.2.1.33
   2-Isopropylmalate <-> H2O + 2-Isopropylmaleate  (cytosol)
   Genes: smc03795 or smc03823
   Note: PROTEIN_ASSOCIATION:(leuD or leuC);KEGG_RID:R03968;PROTEIN_CLASS:4.2.1.33

3. 3-Isopropylmalate hydro-lyase, EC 4.2.1.33
   3-Isopropylmalate <-> H2O + 2-Isopropylmaleate  (cytosol)
   Genes: smc03823 and smc03795
   Note: PROTEIN_ASSOCIATION:(leuC and leuD);KEGG_RID:R04001;PROTEIN_CLASS:4.2.1.33

4. 2 3 Dihydroxy 3 methylpentanoate hydro lyase, EC 4.2.1.9
   2,3-Dihydroxy-3-methylvalerate -> H2O + 3MOP  (cytosol)
   Genes: smc04045
   Note: PROTEIN_ASSOCIATION:ilvD2;KEGG_RID:R05070;PROTEIN_CLASS:4.2.1.9

5. 3-Isopropylmalate:NAD+ oxidoreductase, EC 1.1.1.85
   NAD + 3-Isopropylmalate <-> H+ + NADH + 2-isopropyl-3-oxosuccinate  (cytosol)
   Genes: smc04405
   Note: PROTEIN_ASSOCIATION:leuB;KEGG_RID:R04426;PROTEIN_CLASS:1.1.1.85

6. 2-Oxo-4-methyl-3-carboxypentanoate decarboxylation
   H+ + 2-isopropyl-3-oxosuccinate -> CO2 + 4MOP  (cytosol)
   Genes: none (spontaneous)
   Note: PROTEIN_ASSOCIATION:Spontaneous;KEGG_RID:R01652

7. 2 3 Dihydroxy 3 methylpentanoate NADP oxidoreductase, EC 1.1.1.86
   NADP + 2,3-Dihydroxy-3-methylvalerate <-> H+ + NADPH + (R)-3-Hydroxy-3-methyl-2-oxopentanoate  (cytosol)
   Genes: smc04346
   Note: PROTEIN_ASSOCIATION:ilvC;KEGG_RID:R05068;PROTEIN_CLASS:1.1.1.86

8. (S)-2-Aceto-2-hydroxybutanoate:NADP+ oxidoreductase (isomerizing), EC 1.1.1.86, 5.4.99.3
   2-Aceto-2-hydroxybutanoate <-> (R)-3-Hydroxy-3-methyl-2-oxopentanoate  (cytosol)
   Genes: smc04346
   Note: PROTEIN_ASSOCIATION:ilvC;KEGG_RID:R05069;PROTEIN_CLASS:5.4.99.3

9. 2 3 Dihydroxy 3 methylbutanoate NADP oxidoreductase, EC 1.1.1.86
   NADP + 2,3-Dihydroxy-isovalerate <-> H+ + NADPH + 2-Oxo-3-hydroxyisovalerate  (cytosol)
   Genes: smc04346
   Note: PROTEIN_ASSOCIATION:ilvC;KEGG_RID:R04440;PROTEIN_CLASS:1.1.1.86

Genes: smc02717, smc04045, smc04405, smc04346, smc03795, smc03823